One subsystem of Generated by homology with MetaCyc database (JunGeng/Microbiota-D3), a genome-scale metabolic model of Veillonella sp. oral taxon 158 str. F0412: 9 reactions and 9 genes.

1. glyceraldehyde-3-phosphate dehydrogenase;NAD-dependent glyceraldehyde-3-phosphate dehydrogenase;NAD+-dependent glyceraldehyde-3-phosphate dehydrogenase;glyceraldehyde 3-phosphate dehydrogenase, EC 1.2.1.12
   D-glyceraldehyde 3-phosphate + NAD+ + phosphate <=> 3-phospho-D-glyceroyl-phosphate + NADH + H+  (system)
   Genes: WP_009351659.1

2. phosphoglycerate kinase;3-phosphoglycerate kinase, EC 2.7.2.3
   ATP + 3-phospho-D-glycerate <=> ADP + 3-phospho-D-glyceroyl-phosphate  (system)
   Genes: WP_043005960.1

3. 2,3-bisphosphoglycerate-independent phosphoglycerate mutase;2,3-bisphosphoglycerate-dependent phosphoglycerate mutase;cofactor-independent phosphoglycerate mutase, EC 5.4.2.12
   2-phospho-D-glycerate <=> 3-phospho-D-glycerate  (system)
   Genes: WP_009352576.1

4. enolase;phosphoglycerate enolase;phosphopyruvate hydratase, EC 4.2.1.11
   2-phospho-D-glycerate <=> phosphoenolpyruvate + H2O  (system)
   Genes: WP_009351620.1

5. phosphoenolpyruvate synthetase;pyruvate, water dikinase, EC 2.7.9.2
   ATP + pyruvate + H2O <=> AMP + phosphoenolpyruvate + 2 H+ + phosphate  (system)
   Genes: WP_009351621.1

6. pyruvate kinase, EC 2.7.1.40
   ADP + phosphoenolpyruvate + H+ => ATP + pyruvate  (system)
   Genes: WP_009351275.1

7. triose phosphate isomerase;D-glyceraldehyde-3-phosphate aldose-ketose-isomerase;triosephosphate isomerase;triose-phosphate isomerase, EC 5.3.1.1
   D-glyceraldehyde 3-phosphate <=> glycerone phosphate  (system)
   Genes: WP_009351633.1 or WP_043005960.1

8. fructose-1,6-bisphosphatase;fructose 1,6-bisphosphatase;fructose-1,6-biphosphate phosphatase, EC 3.1.3.11
   beta-D-fructose 1,6-bisphosphate + H2O => beta-D-fructofuranose 6-phosphate + phosphate  (system)
   Genes: WP_009352722.1

9. 6-phosphofructokinase;6-phosphofructose kinase, EC 2.7.1.11
   ATP + beta-D-fructofuranose 6-phosphate => ADP + beta-D-fructose 1,6-bisphosphate + H+  (system)
   Genes: WP_071587043.1

Subsystem: glycolysis II (from fructose 6-phosphate)